Fructose and mannose metabolism in Citrobacter freundii UCI 31
Subsystem of AGORA 1.03 Citrobacter freundii UCI 31, a genome-scale metabolic model of Citrobacter freundii UCI 31. It holds 22 reactions and 26 genes.

- L-fucose <=> L-fuculose in the cytosol. L-fucose isomerase (EC 5.3.1.3), encoded by g.212102.CDS.3200.
- ATP + L-fuculose => ADP + L-Fuculose 1-phosphate + H+ in the cytosol. L-fuculokinase (EC 2.7.1.51), encoded by g.212102.CDS.3340.
- L-Fuculose 1-phosphate <=> Dihydroxyacetone phosphate + (S)-lactaldehyde in the cytosol. L-fuculose 1-phosphate aldolase (EC 4.1.2.17), encoded by g.212102.CDS.3191 or g.212102.CDS.3532.
- D-Fructose 1-phosphate <=> Dihydroxyacetone phosphate + D-Glyceraldehyde in the cytosol. D-Fructose 1-Phosphate D-Glyceraldehyde-3-Phosphate-Lyase (EC 4.1.2.13), encoded by g.212102.CDS.3452.
- L-Rhamnulose 1-phosphate <=> Dihydroxyacetone phosphate + (S)-lactaldehyde in the cytosol. Rhamnulose-1-phosphate aldolase (EC 4.1.2.19), encoded by g.212102.CDS.4919.
- ATP + D-Glyceraldehyde => ADP + Glyceraldehyde 3-phosphate + H+ in the cytosol. Triokinase (EC 2.7.1.28), encoded by g.212102.CDS.3025.
- ATP + L-fucose => ADP + L-Fucose 1-phosphate + H+ in the cytosol. Fucokinase (EC 2.7.1.52), encoded by g.212102.CDS.2119.
- ATP + D-Mannose => ADP + H+ + D-Mannose 6-phosphate in the cytosol. Hexokinase (D-Mannose:ATP) (EC 2.7.1.1, 2.7.1.7), no gene assigned.
- D-Mannose 6-phosphate <=> D-Fructose 6-phosphate in the cytosol. Mannose-6-Phosphate Isomerase (EC 5.3.1.8), encoded by g.212102.CDS.1114.
- D-Mannitol 1-phosphate + NAD+ <=> D-Fructose 6-phosphate + H+ + NADH in the cytosol. mannitol-1-phosphate 5-dehydrogenase (EC 1.1.1.17), encoded by g.212102.CDS.4699 or g.212102.CDS.4699.
- NAD+ + D-Sorbitol 6-phosphate <=> D-Fructose 6-phosphate + H+ + NADH in the cytosol. sorbitol-6-phosphate dehydrogenase (EC 1.1.1.140), encoded by (g.212102.CDS.296 or g.212102.CDS.3343) or (g.212102.CDS.3343 or g.212102.CDS.296).
- D-Mannose 1-phosphate <=> D-Mannose 6-phosphate in the cytosol. Phosphomannomutase (EC 5.4.2.8), encoded by g.212102.CDS.2059.
- GDP + H+ + D-Mannose 1-phosphate => GDP-alpha-D-mannose(2-) + phosphate in the cytosol. Mannose-1-Phosphate Guanylyltransferase (GDP) (EC 2.7.7.22), encoded by g.212102.CDS.2696 or g.212102.CDS.2696.
- GDP-alpha-D-mannose(2-) => GDP-4-dehydro-6-deoxy-alpha-D-mannose(2-) + H2O in the cytosol. GDP-D-Mannose Dehydratase (EC 4.2.1.47), encoded by g.212102.CDS.2064.
- GDP-4-dehydro-6-deoxy-alpha-D-mannose(2-) + H+ + NADPH => GDP-L-fucose(2-) + NADP+ in the cytosol. GDP-L-Fucose Synthase (EC 1.1.1.271), encoded by g.212102.CDS.2421.
- L-Rhamnose <=> L-Rhamnulose in the cytosol. L-rhamnose isomerase (EC 5.3.1.14), encoded by g.212102.CDS.4194 or g.212102.CDS.4194.
- ATP + L-Rhamnulose => ADP + H+ + L-Rhamnulose 1-phosphate in the cytosol. rhamnulokinase (EC 2.7.1.5), encoded by g.212102.CDS.4733.
- NAD+ + D-glucitol => D-Fructose + H+ + NADH in the cytosol. D-Sorbitol Dehydrogenase (D-Fructose Producing) (EC 1.1.1.14, 1.1.1.15), encoded by g.212102.CDS.391.
- ATP + D-Fructose => ADP + D-Fructose 6-phosphate + H+ in the cytosol. Hexokinase (D-Fructose:ATP) (EC 2.7.1.1, 2.7.1.4), encoded by g.212102.CDS.81 or g.212102.CDS.2394.
- ATP + D-Fructose => ADP + D-Fructose 1-phosphate + H+ in the cytosol. Ketohexokinase (EC 2.7.1.3), encoded by g.212102.CDS.3667 or g.212102.CDS.4592.
- D-glucose <=> D-Fructose in the cytosol. xylose isomerase (EC 5.3.1.5), encoded by g.212102.CDS.4509 or g.212102.CDS.8.
- NADPH + L-Sorbose 1-phosphate <=> NADP+ + D-Sorbitol 6-phosphate in the cytosol. L-sorbose 1-phosphate reductase, encoded by g.212102.CDS.104.